1348662.3 (emmamglass/ProbioticsAndWomensHealth): Reactions with no subsystem
Organism: Corynebacterium argentoratense DSM 44202
86 reactions and 75 genes.
Gene identifiers with a prefix, such as rhj:HZY79_12550, appear to be sequence matches in KEGG and can belong to other species.

1. 4-(phosphonooxy)threonine:NAD oxidoreductase (rxn11663_c), EC 1.1.1.262
   NAD + 4-(Phosphonooxy)-threonine => NADH + CO2 + 3-Amino-2-oxopropyl phosphate  (cytosol)
   Genes: rhj:HZY79_12550

2. Pled (rxn26310_c), EC 2.7.7.65
   2 GTP <=> 2 PPi + cdiGMP + 2 H+  (cytosol)
   Genes: cap:CLDAP_13880 or cfus:CYFUS_007056 or ros:CTJ15_09545 or wma:WM2015_2827

3. Se-Adenosylselenohomocysteine hydrolase (rxn03378_c), EC 3.3.1.1
   Se-Adenosylselenohomocysteine + H2O <=> Selenohomocysteine + Adenosine  (cytosol)
   Genes: caz:CARG_01810

4. Cytochrome C Oxidase (rxn33884_c), EC 1.7.2.1, 1.9.3.1
   4 Cytochrome c2+ + O2 + 4 H+ <=> 4 Cytochrome c3+ + 2 H2O  (cytosol)
   Genes: cqf:GBG65_17490 or caz:CARG_08180 or caz:CARG_06815 or caz:CARG_06805

5. Ferrocytochrome C Oxygen Oxidoreductase (rxn31385_c)
   3 O2 + 12 H+ + 4 Cytochrome c2+ <=> 6 H2O + 4 Cytochrome c3+  (cytosol)

6. ATP:adenylylsulfate 3'-phosphotransferase (rxn03372_c), EC 2.7.1.25
   ATP + Adenylylselenate <=> 3'-Phosphoadenylylselenate + ADP + H+  (cytosol)
   Genes: xau:Xaut_1400 or bbt:BBta_6984 or boi:BLM15_06860 or rpc:RPC_4017 or brk:CWS35_01960

7. Purine-Nucleoside:Phosphate Ribosyltransferase (rxn01684_c), EC 2.4.2.1
   Purine + Ribose 1-phosphate => Nebularine + Phosphate  (cytosol)
   Genes: caz:CARG_07780

8. Monocarboxylic acid amide amidohydrolase (rxn06522_c), EC 3.5.1.4
   Monocarboxylic acid amide + H2O <=> Carboxylic acid + NH3  (cytosol)
   Genes: cfk:CFRA_11070 or lagg:B0E33_10030 or mvq:MYVA_1393

9. ATP:N-acetyl-D-glucosamine 1-phosphotransferase (rxn15882_c), EC 2.7.1.162
   ATP + N-Acetyl-beta-D-glucosamine <=> 2-acetamido-2-deoxy-1-O-phosphonato-alpha-D-glucopyranose + ADP + H+  (cytosol)
   Genes: mbas:ALGA_0544

10. Geranylgeranyl Reductase (rxn31424_c)
   Geranylgeranyl diphosphate + NADPH + 5 H+ <=> NADP + Phytyl diphosphate  (cytosol)
   Genes: hha:Hhal_1602

11. Os03g0599800 protein (rxn21936_c), EC 5.4.99.30
   UDP-L-arabinofuranose <=> UDP-L-arabinose  (cytosol)
   Genes: caz:CARG_09265

12. R05617_c (rxn31476_c)
   14 Farnesylfarnesylgeraniol + 37 1-4-Dihydroxy-2-naphthoate <=> 47 2dmmq7 + 27 CO2 + 14 PPi + 135 H+  (cytosol)
   Genes: caz:CARG_01005

13. Acyl-CoA:methylmalonyl-CoA C-acyltransferase (decarboxylating, oxoacyl- and enoyl-reducing) (rxn15529_c), EC 2.3.1.111
   L-methylmalonyl-CoA + Acyl-CoA + NADPH + 4 H+ <=> Multi-methyl-branched acyl-CoA + H2O + NADP + CoA + CO2  (cytosol)
   Genes: mfj:MFLOJ_16850

14. dTDPglucose 4-epimerase (rxn32605_c), EC 5.1.3.2
   dTDPglucose <=> dTDP-galactose  (cytosol)
   Genes: apre:CNX65_00800 or caz:CARG_00770 or caz:CARG_05615

15. tRNA-guanine:queuine tRNA-ribosyltransferase (rxn06485_c), EC 2.4.2.29
   Base Q + tRNA guanine <=> tRNA queuine + Guanine  (cytosol)
   Genes: caz:CARG_00425

16. NADH:(quinone-acceptor) oxidoreductase (rxn06429_c), EC 1.6.5.2
   Vitamin K + NADH + H+ <=> Reduced Vitamin K + NAD  (cytosol)
   Genes: chz:CHSO_2553

17. Dihydrolipoamide Dehydrogenase (rxn38078_c), EC 1.8.1.4
   NAD + Dihydrolipoamide <=> Lipoamide + NADH + H+  (cytosol)
   Genes: caz:CARG_00790 or aft:BBF96_05545 or ehr:EHR_12850 or dru:Desru_3401

18. PYRUVATEDECARB-RXN (rxn38276_c), EC 1.2.4.1
   Pyruvate + H+ + Lipoamide => CO2 + S-Acetyldihydrolipoamide  (cytosol)
   Genes: caz:CARG_07035

19. Aconitate Hydratase, Glyoxysome (rxn35518_c), EC 4.2.1.3
   Citrate <=> Isocitrate  (cytosol)
   Genes: caz:CARG_04970

20. Udp Glucose Nad 6 Oxidoreductase (rxn31394_c)
   H2O + NAD + UDP-glucose => UDPglucuronate + NADH + 4 H+  (cytosol)
   Genes: caz:CARG_09035

21. Alpha-Amylase, Amy3, Putative / 1,4-Alpha-D-Glucan Glucanohydrolase, Putative (rxn31228_c), EC 3.2.1.1
   Starch <=> Dextrin  (cytosol)
   Genes: caz:CARG_07220

22. CTP:tRNA cytidylyltransferase (rxn16221_c), EC 2.7.7.72
   tRNA with a 3' cytidine + CTP <=> tRNA with a 3' CC + PPi + H+  (cytosol)
   Genes: fva:FV113G1_20550 or fps:FP1644

23. ATP:tRNA adenylyltransferase (rxn16223_c), EC 2.7.7.72
   tRNA with a 3' CC + ATP <=> tRNA with a 3' CCA end + PPi + H+  (cytosol)
   Genes: fva:FV113G1_20550 or fps:FP1644

24. rxn03282 (rxn03282_c), EC 1.1.1.1
   5beta-Cholestane-3alpha,7alpha,26-triol + NAD <=> 3alpha,7alpha-Dihydroxy-5beta-cholestan-26-al + NADH + H+  (cytosol)
   Genes: lys:LBYS11_11750

25. 2-dehydro-L-idonate:NADP+ 5-oxidoreductase (rxn15833_c), EC 1.1.1.274
   2-Dehydro-D-galactonate + NADP <=> 2,5-diketo-D-gluconate + NADPH + H+  (cytosol)
   Genes: caz:CARG_07330 or caz:CARG_02375

26. Glucose 6-Phosphate Dehydrogenase (G6P-A) (rxn35355_c), EC 1.1.1.49
   NADP + 6-O-phosphonato-alpha-D-glucopyranose <=> NADPH + H+ + 6-phospho-D-glucono-1-5-lactone  (cytosol)
   Genes: caz:CARG_05090

27. Citrate Oxaloacetate-Lyase (Forming Acetate From The Pro-S Carboxymethyl Group Of Citrate) (rxn00265_c), EC 4.1.3.6
   Citrate <=> Acetate + Oxaloacetate  (cytosol)
   Genes: caz:CARG_02780

28. O3-Acetyl-L-serine acetate-lyase (adding hydrogen sulfide) (rxn33241_c), EC 2.5.1.47, 2.5.1.49
   H2S2O3 + O-Acetyl-L-serine + trdrd <=> Acetate + H+ + Sulfite + L-Cysteine + trdox  (cytosol)
   Genes: caz:CARG_08310 or caz:CARG_07860

29. O-Succinylhomoserine (Thiol)-Lyase (rxn32907_c), EC 2.5.1.48
   L-Cysteine + O-Succinyl-L-homoserine => Cystathionine + Succinate + H+  (cytosol)
   Genes: caz:CARG_07655

30. protoporphyrinogen oxidase (anaerobic) (rxn09180_c), EC 1.3.3.4
   3 Fumarate + ProtoporphyrinogenIX <=> 3 Succinate + Protoporphyrin  (cytosol)

31. Protein biosynthesis (protein_rxn)
   0.5 L-Alanine + 0.25 L-Arginine + 0.5 L-Asparagine + 0.5 L-Aspartate + 0.05 L-Cysteine + 0.25 L-Glutamine + 0.5 L-Glutamate + 0.5 Glycine + 0.05 L-Histidine + 0.5 L-Isoleucine + 0.5 L-Leucine + 0.5 L-Lysine + 0.25 L-Methionine + 0.5 L-Phenylalanine + 0.25 L-Proline + 0.5 L-Serine + 0.5 L-Threonine + 0.05 L-Tryptophan + 0.25 L-Tyrosine + 0.5 L-Valine + H2O + 20 ATP => Protein biosynthesis + 20 ADP + 20 Phosphate  (cytosol)

32. Biomass Reaction (biomass_GmNeg)
   0.4 Protein biosynthesis + 0.15 RNA transcription + 0.05 DNA replication + 0.05 Lipid + 0.2 Cofactor Pool + 20 H2O + 20 ATP => Biomass + 20 ADP + 20 Phosphate  (cytosol)

33. N-Acetylmuramoyl-Ala amidohydrolase (rxn02875_c), EC 3.5.1.28
   N-Acetylmuramoyl-Ala + H2O <=> N-Acetyl-D-muramoate + L-Alanine  (cytosol)
   Genes: micg:GJV80_20440 or ain:Acin_1215 or caz:CARG_09665 or rcp:RCAP_rcc02751

34. Histidinol dehydrogenase (rxn28381_c), EC 1.1.1.23
   H2O + 2 NAD + L-Histidinol <=> 2 NADH + 3 H+ + L-Histidine  (cytosol)
   Genes: caz:CARG_06270

35. 3'(2'),5'-BISPHOSPHATE-NUCLEOTIDASE-RXN (rxn32810_c), EC 3.1.3.7
   H2O + Adenosine 3-5-bisphosphate => Phosphate + AMP  (cytosol)
   Genes: caz:CARG_02725 or dal:Dalk_2742 or kst:KSMBR1_2007

36. 2-Methyl-3-oxopropanoate:NAD+ oxidoreductase (CoA-propanoylating) (rxn00671_c), EC 1.2.1.27
   3-Oxo-2-methylpropanoate + NAD + CoA <=> NADH + CO2 + Propionyl-CoA  (cytosol)
   Genes: caz:CARG_00220

37. (FeFe)-hydrogenase (rxn35454_c), EC 1.12.7.2, 1.12.99.-
   2 H+ + 2 Reducedferredoxin <=> 2 Oxidizedferredoxin + H2  (cytosol)
   Genes: nth:Nther_0884

38. E 4 Hydroxy 3 Methylbut 2 En 1 Yl Diphosphate Oxidized Ferredoxin Oxidoreductase Hydrating (rxn31548_c)
   10 H+ + 5 2-C-methyl-D-erythritol2-4-cyclodiphosphate + 2 Reducedferredoxin <=> 5 H2O + 5 1-Hydroxy-2-methyl-2-butenyl 4-diphosphate + 2 Oxidizedferredoxin  (cytosol)

39. Zeta Carotene Hydrogen Donor Oxygen Oxidoreductase (rxn31452_c)
   Neurosporene + H2 => zeta-Carotene  (cytosol)
   Genes: aau:AAur_0318

40. rxn41598_c, EC 1.18.6.2
   12 Reduced-ferredoxins + 40 H2O + 40 ATP + N2 <=> 12 Oxidized-ferredoxins + 40 ADP + 40 Phosphate + 2 NH3 + 26 H+ + 3 H2  (cytosol)

41. [enzyme]-S-sulfanylcysteine:tRNA-uridine sulfurtransferase(ATP-hydrolysing) (rxn14132_c), EC 2.8.1.4
   tRNA uridine + C15812 + ATP <=> tRNA containing s2U + C15811 + PPi + AMP  (cytosol)
   Genes: caz:CARG_03900

42. glutathione-disulfide reductase (rxn34789_c), EC 1.8.1.7
   NADH + H+ + Oxidized glutathione <=> NAD + 2 GSH  (cytosol)
   Genes: llm:llmg_2331

43. Atp:L-Selenomethione S-Adenosyltransferase (rxn03264_c), EC 2.5.1.6
   Selenomethionine + H2O + ATP <=> Se-Adenosylselenomethionine + Phosphate + PPi + H+  (cytosol)
   Genes: caz:CARG_05185

44. (S)-2-Acetolactate pyruvate-lyase (carboxylating) (rxn34626_c), EC 2.2.1.6
   Pyruvate + 2-Hydroxyethyl-ThPP <=> TPP + (2S)-2-hydroxy-2-methyl-3-oxobutanoate  (cytosol)
   Genes: caz:CARG_04025 or caz:CARG_04030

45. (S)-2-Aceto-2-hydroxybutanoate pyruvate-lyase (carboxylating) (rxn31792_c), EC 2.2.1.6
   2-Oxobutyrate + 2-Hydroxyethyl-ThPP <=> TPP + 2-Aceto-2-hydroxybutanoate  (cytosol)
   Genes: caz:CARG_04025 or caz:CARG_04030

46. 2-Acetolactate pyruvate-lyase (carboxylating) (rxn33391_c), EC 2.2.1.6
   Pyruvate + 2-Hydroxyethyl-ThPP <=> TPP + ALCTT  (cytosol)
   Genes: caz:CARG_04025 or caz:CARG_04030

47. Methanol Hydrogen Peroxide Oxidoreductase (rxn31397_c), EC 1.11.1.21, 1.11.1.6, 1.11.1.7
   Methanol + H2O2 => Formaldehyde + 2 H2O  (cytosol)
   Genes: caz:CARG_00535

48. Protein N6 Octanoyl Lysine Sulfur Sulfurtransferase (rxn31528_c)
   2 S + S-Adenosyl-L-methionine + Protein N6-(octanoyl)lysine <=> Protein N6-(lipoyl)lysine + L-Methionine + H+ + 5'-Deoxyadenosine  (cytosol)
   Genes: caz:CARG_06885

49. GDP-mannose:GlcA-beta-(1->2)-D-Man-alpha-(1->3)-D-Glc-beta-(1->4)-D-Glc-alpha-1-diphospho-ditrans,octacis-undecaprenol 4-beta-mannosyltransferase (rxn16582_c), EC 2.4.1.251
   D-GlcA-beta-(1->2)-D-Man-alpha-(1->3)-D-Glc-beta-(1->4)-D-Glc-alpha-1-diphospho-ditrans,octacis-undecaprenol + GDP-mannose <=> D-Man-beta-(1,4)- GlcA-beta-(1,2)-D-Man-alpha-(1,3)-D-Glc-beta-(1,4)-Glc-alpha-1-diphosphoundecaprenol + GDP  (cytosol)
   Genes: mik:FOE78_04005

50. 4-Carboxy-4-hydroxy-2-oxoadipate hydro-lyase (rxn03272_c), EC 4.2.1.80
   4-Carboxy-4-hydroxy-2-oxoadipate <=> 4-Carboxy-2-oxo-3-hexenedioate + H2O  (cytosol)
   Genes: caz:CARG_03195

51. Dolichyl-phosphate-D-mannose:protein O-D-mannosyltransferase (rxn11590_c), EC 2.4.1.109
   Protein serine + Dolichyl phosphate D-mannose <=> O-D-Mannosylprotein + H+ + Dolichyl phosphate  (cytosol)
   Genes: caz:CARG_02890

52. Plastoquinol:oxidized-plastocyanin oxidoreductase (rxn12059_c), EC 1.10.9.1
   Plastoquinol-9 + 2 Oxidized plastocyanin <=> Plastoquinone A + 2 Reduced plastocyanin + 2 H+  (cytosol)
   Genes: bcv:Bcav_0242 or bfa:Bfae_09350

53. Plastoquinol:oxidized-plastocyanin oxidoreductase (rxn11995_c), EC 1.10.9.1
   Plastoquinol-1 + 2 Oxidized plastocyanin <=> Plastoquinone-1 + 2 H+ + 2 Reduced plastocyanin  (cytosol)
   Genes: bcv:Bcav_0242 or bfa:Bfae_09350

54. (5-L-Glutamyl)-Peptide:Se-Methylselenocysteine 5-Glutamyltransferase (rxn06817_c), EC 2.3.2.2
   Se-Methylselenocysteine + (5-L-Glutamyl)-peptide <=> 5-L-Glutamyl-Se-methylselenocysteine + Peptide  (cytosol)
   Genes: caz:CARG_01210

55. gamma-glutamyltranspeptidase family protein (rxn31675_c), EC 2.3.2.2
   Leukotriene C4 + H2O <=> LTD4 + 2-Aminoglutaric acid  (cytosol)
   Genes: caz:CARG_01210

56. Gamma Glutamyl Beta Aminopropiononitrile Amidohydrolase (rxn31443_c)
   2-Aminoglutaric acid + H+ + L-3-Cyanoalanine => gamma-Glutamyl-3-aminopropiononitrile + H2O + CO2  (cytosol)
   Genes: caz:CARG_01210

57. UDP-N-acetyl-D-glucosamine:protein-O-beta-N-acetyl-D-glucosaminyl transferase (rxn16520_c), EC 2.4.1.255
   [Protein]-L-serine + UDP-N-acetylglucosamine <=> [Protein]-3-O-(N-acetyl-D-glucosaminyl)-L-serine + UDP  (cytosol)
   Genes: bhz:ACR54_02708

58. Malate Oxidase (rxn20161_c), EC 1.1.3.3
   O2 + L-Malate => H2O2 + Oxaloacetate  (cytosol)
   Genes: caz:CARG_05940

59. Cofactor Pool (cofactor_rxn)
   0.005 Pyridoxol + 0.005 Mn2+ + 0.005 Na+ + 0.005 Ca2+ + 0.005 K+ + 0.005 Cl- + 0.005 BIOT + 0.005 PAN + 0.005 Folate + 0.005 Nicotinamide + 0.005 ABEE + 0.005 Riboflavin + 0.005 Thiamin + 0.005 Co2+ + 0.005 Mg + 0.005 Fe2+ + 0.005 Acetyl-CoA + 0.0005 CoA + 0.0005 FAD + 0.005 NAD + 0.005 NADH + 0.005 NADP + 0.005 NADPH + 0.005 ATP + 0.005 ADP + 0.5 Phosphate + 0.005 PPi + 0.005 GTP + 0.005 GDP => Cofactor Pool  (cytosol)

60. diacylglycerol kinase (n-C14:0) (rxn08295_c), EC 2.7.1.107
   1,2-Diacyl-sn-glycerol ditetradecanoyl + ATP <=> 1,2-ditetradecanoyl-sn-glycerol 3-phosphate + ADP  (cytosol)

61. 1-tetradecanoyl-sn-glycerol 3-phosphate O-acyltransferase (n-C14:0) (rxn08084_c), EC 2.3.1.51
   1-tetradecanoyl-sn-glycerol 3-phosphate + H+ + Myristoyl-ACP <=> 1,2-ditetradecanoyl-sn-glycerol 3-phosphate + ACP  (cytosol)

62. 1-octadecanoyl-sn-glycerol 3-phosphate O-acyltransferase (n-C18:0) (rxn08088_c), EC 2.3.1.51
   1-octadecanoyl-sn-glycerol 3-phosphate + Octadecanoyl-ACP + 2 H+ <=> 1,2-dioctadecanoyl-sn-glycerol 3-phosphate + ACP  (cytosol)

63. glycerol-3-phosphate acyltransferase (C18:0) (rxn08551_c), EC 2.3.1.15
   H+ + Glycerol-3-phosphate + Octadecanoyl-ACP <=> ACP + 1-octadecanoyl-sn-glycerol 3-phosphate  (cytosol)

64. Fatty Acid Biosynthesis (N-C18:0) (rxn10954_c)
   16 NADPH + 15 H+ + Acetoacetyl-ACP + 7 Malonyl-acyl-carrierprotein- <=> 8 H2O + 16 NADP + 7 CO2 + 7 ACP + Octadecanoyl-ACP  (cytosol)

65. glycerol-3-phosphate acyltransferase (C14:0) (rxn08547_c), EC 2.3.1.15
   Glycerol-3-phosphate + Myristoyl-ACP <=> ACP + 1-tetradecanoyl-sn-glycerol 3-phosphate  (cytosol)

66. cardiolipin hydrolase (periplasm, n-C18:0) (rxn08224_c)
   cardiolipin tetraoctadecanoyl + H2O <=> 1,2-dioctadecanoyl-sn-glycerol 3-phosphate + Phosphatidylglycerol dioctadecanoyl  (cytosol)

67. Lipid composition (lipid_rxn)
   0.005 Phosphatidylglycerophosphate ditetradecanoyl + 0.005 Phosphatidylglycerophosphate dihexadecanoyl + 0.005 Diglucosyl-1,2 dipalmitoylglycerol + 0.005 Monoglucosyl-1,2 dipalmitoylglycerol + 0.005 Phosphatidylglycerol dioctadecanoyl + 0.005 Diglucosyl-1,2 dimyristoylglycerol + 0.005 Monoglucosyl-1,2 dimyristoylglycerol => Lipid  (cytosol)

68. cardiolipin synthase (periplasmic, n-C18:0) (rxn08231_c)
   2 Phosphatidylglycerol dioctadecanoyl <=> Glycerol + cardiolipin tetraoctadecanoyl  (cytosol)

69. CDP-diacylglycerol synthetase (n-C14:0) (rxn08307_c), EC 2.7.7.41
   CTP + 1,2-ditetradecanoyl-sn-glycerol 3-phosphate <=> CDP-1,2-ditetradecanoylglycerol + PPi + H+  (cytosol)

70. Phosphatidylglycerol synthase (n-C14:0) (rxn09109_c), EC 2.7.8.5
   Glycerol-3-phosphate + CDP-1,2-ditetradecanoylglycerol <=> CMP + Phosphatidylglycerophosphate ditetradecanoyl  (cytosol)

71. RNA transcription (rna_rxn)
   0.5 CTP + 0.5 UTP + 2 ATP + 0.5 GTP + H2O => RNA transcription + 2 ADP + 2 Phosphate + PPi  (cytosol)

72. diacylglycerol kinase (n-C16:0) (rxn34879_c), EC 2.7.1.107
   1,2-Diacyl-sn-glycerol dihexadecanoyl + ATP <=> ADP + 1,2-dihexadecanoyl-sn-glycerol 3-phosphate  (cytosol)

73. Phospholipase A1 (phosphatidate, n-C16:0) (periplasm) (rxn09126_c), EC 3.1.1.32
   1,2-dihexadecanoyl-sn-glycerol 3-phosphate + H2O <=> 2-hexadecanoyl-sn-glycerol 3-phosphate + H+ + Palmitate  (cytosol)

74. Lysophospholipase L2 (2-acylglycerophosphotidate, n-C16:0) (rxn08820_c), EC 3.1.1.5
   H2O + 2-hexadecanoyl-sn-glycerol 3-phosphate <=> 2 H+ + Glycerol-3-phosphate + Palmitate  (cytosol)

75. Phosphatidylglycerol synthase (n-C16:0) (rxn09111_c), EC 2.7.8.5
   Glycerol-3-phosphate + CDP-1,2-dihexadecanoylglycerol <=> CMP + Phosphatidylglycerophosphate dihexadecanoyl  (cytosol)

76. CDP-diacylglycerol synthetase (n-C16:0) (rxn08309_c), EC 2.7.7.41
   CTP + 1,2-dihexadecanoyl-sn-glycerol 3-phosphate <=> CDP-1,2-dihexadecanoylglycerol + PPi + H+  (cytosol)

77. DNA replication (dna_rxn)
   dATP + 0.5 dCTP + TTP + 0.5 dGTP + 4 ATP + H2O => DNA replication + 4 ADP + 4 Phosphate + PPi  (cytosol)

78. palmitoyl-UDP-glucosyltransferase (monoglucosyl) (rxn10280_c)
   UDP-glucose + 1,2-Diacyl-sn-glycerol dihexadecanoyl <=> UDP + Monoglucosyl-1,2 dipalmitoylglycerol  (cytosol)

79. palmitoyl-UDP-glucosyltransferase (diglucosyl) (rxn10271_c)
   UDP-glucose + Monoglucosyl-1,2 dipalmitoylglycerol <=> UDP + Diglucosyl-1,2 dipalmitoylglycerol  (cytosol)

80. Sodium Pump (rxn18910_c), EC 3.6.3.9, 7.2.2.l
   2 K+ [extracellular] + H2O [extracellular] + ATP [cytosol] + 3 Na+ [extracellular] <=> ADP [cytosol] + Phosphate [cytosol] + H+ [cytosol] + 2 K+ [cytosol] + 3 Na+ [cytosol]

81. myristoyl-UDP-glucosyltransferase (monoglucosyl) (rxn10281_c)
   UDP-glucose + 1,2-Diacyl-sn-glycerol ditetradecanoyl <=> UDP + Monoglucosyl-1,2 dimyristoylglycerol  (cytosol)

82. myristoyl-UDP-glucosyltransferase (diglucosyl) (rxn10272_c)
   Monoglucosyl-1,2 dimyristoylglycerol + UDP-glucose <=> Diglucosyl-1,2 dimyristoylglycerol + UDP  (cytosol)

83. Hydrogen selenide:NADP+ oxidoreductase (rxn06418_c), EC 1.8.1.2
   3 H2O + 3 NADPH + Selenide <=> 3 NADP + 10 H+ + Selenite  (cytosol)

84. rxn40643_c, EC 1.14.14.47
   4 O2 + 2 L-Arginine + 4 H+ + 3 Reduced-flavodoxins <=> 4 H2O + 2 Citrulline + 2 NO + 3 Oxidized-flavodoxins  (cytosol)

85. biotin carboxylase (rxn34708_c), EC 6.3.4.14
   ATP + H2CO3 + Holo-[carboxylase] <=> Carboxybiotin-carboxyl-carrier protein + ADP + Phosphate + H+  (cytosol)
   Genes: caz:CARG_07740

86. Acetyl-Coa Carboxylase (Biotin-Dependent) (rxn34705_c), EC 6.4.1.2
   Acetyl-CoA + Carboxybiotin-carboxyl-carrier protein <=> Malonyl-CoA + Holo-[carboxylase]  (cytosol)
   Genes: lfr:LC40_0226